Threonine and Lysine Metabolism in Pseudomonas aeruginosa PAO1
Subsystem of Model Exported from COBRA Toolbox (FioSysBio/findtargetsweb_old), a genome-scale metabolic model of Pseudomonas aeruginosa PAO1. It holds 14 reactions and 10 genes.
The model file names no subsystems; reactions are grouped by the subsystem or pathway that their identifiers have in BiGG, VMH, KEGG or MetaCyc, so a group may be only a fragment of its pathway.

1. Dihydrodipicolinate reductase (NADPH) (DHDPRy), EC 1.3.1.26
   2,3-Dihydrodipicolinate + H+ + Nicotinamide adenine dinucleotide phosphate - reduced -> Nicotinamide adenine dinucleotide phosphate + 2,3,4,5-Tetrahydrodipicolinate  (cytoplasm)
   Genes: dapB [PA4759]

2. Tetrahydrodipicolinate succinylase (THDPS), EC 2.3.1.117
   H2O + Succinyl-CoA + 2,3,4,5-Tetrahydrodipicolinate -> Coenzyme A + N-Succinyl-2-L-amino-6-oxoheptanedioate  (cytoplasm)
   Genes: dapD [PA3666]

3. Succinyldiaminopimelate transaminase (SDPTA_b), EC 2.6.1.17
   L-Glutamate + N-Succinyl-2-L-amino-6-oxoheptanedioate -> 2-Oxoglutarate + N-Succinyl-LL-2,6-diaminoheptanedioate  (cytoplasm)
   Genes: PA3659

4. Succinyldiaminopimelate transaminase (SDPTA_f), EC 2.6.1.17
   2-Oxoglutarate + N-Succinyl-LL-2,6-diaminoheptanedioate -> L-Glutamate + N-Succinyl-2-L-amino-6-oxoheptanedioate  (cytoplasm)
   Genes: PA3659

5. Succinyl-diaminopimelate desuccinylase (SDPDS), EC 3.5.1.18
   H2O + N-Succinyl-LL-2,6-diaminoheptanedioate -> 26dap__LL + Succinate  (cytoplasm)
   Genes: dapE [PA1162]

6. Diaminopimelate epimerase (DAPE_f), EC 5.1.1.7
   26dap__LL -> Meso-2,6-Diaminoheptanedioate  (cytoplasm)
   Genes: dapF [PA5278]

7. Diaminopimelate decarboxylase (DAPDC), EC 4.1.1.20
   Meso-2,6-Diaminoheptanedioate + H+ -> CO2 + L-Lysine  (cytoplasm)
   Genes: lysA [PA5277]

8. Lysine decarboxylase (LYSDC), EC 4.1.1.18
   H+ + L-Lysine -> 1,5-Diaminopentane + CO2  (cytoplasm)
   Genes: ldcA [PA1818]

9. Diaminopimelate epimerase (DAPE_b), EC 5.1.1.7
   Meso-2,6-Diaminoheptanedioate -> 26dap__LL  (cytoplasm)
   Genes: dapF [PA5278]

10. Threonine synthase (THRS), EC 4.2.3.1
   H2O + O-Phospho-L-homoserine -> Phosphate + L-Threonine  (cytoplasm)
   Genes: thrC [PA3735]

11. Aspartate kinase (ASPK_f), EC 2.7.2.4
   L-Aspartate + ATP C10H12N5O13P3 -> 4-Phospho-L-aspartate + ADP C10H12N5O10P2  (cytoplasm)
   Genes: lysC [PA0904]

12. Aspartate kinase (ASPK_b), EC 2.7.2.4
   4-Phospho-L-aspartate + ADP C10H12N5O10P2 -> L-Aspartate + ATP C10H12N5O13P3  (cytoplasm)
   Genes: lysC [PA0904]

13. Homoserine dehydrogenase (NADPH) (HSDy_f), EC 1.1.1.3
   L-Homoserine + Nicotinamide adenine dinucleotide phosphate -> L-Aspartate 4-semialdehyde + H+ + Nicotinamide adenine dinucleotide phosphate - reduced  (cytoplasm)
   Genes: hom [PA3736]

14. Homoserine dehydrogenase (NADPH) (HSDy_b), EC 1.1.1.3
   L-Aspartate 4-semialdehyde + H+ + Nicotinamide adenine dinucleotide phosphate - reduced -> L-Homoserine + Nicotinamide adenine dinucleotide phosphate  (cytoplasm)
   Genes: hom [PA3736]